Generated by homology with MetaCyc database (JunGeng/Microbiota-D3): C4 photosynthetic carbon assimilation cycle, PEPCK type
Organism: an organism or community that the file does not name
4 reactions and 4 genes.

reaction | equation | compartment | EC | gene rule | PMID
ALANINE-AMINOTRANSFERASE-RXN: alanine aminotransferase;alanine:2-oxoglutarate aminotransferase;alanine transaminase;glutamatemdashpyruvate aminotransferase;L-alanine:2-oxoglutarate aminotransferase | 2-oxoglutarate + L-alanine <-> L-glutamate + pyruvate | system | 2.6.1.2 | WP_008119586.1 | -
ASPAMINOTRANS-RXN: aspartate aminotransferase;aspartate transaminase | 2-oxoglutarate + L-aspartate <-> L-glutamate + oxaloacetate | system | 2.6.1.1 | WP_040893254.1 | -
PEPCARBOXYKIN-RXN: phosphoenolpyruvate carboxykinase (ATP) | ATP + oxaloacetate -> ADP + CO2 + phosphoenolpyruvate | system | 4.1.1.49 | WP_008118813.1 | -
MALIC-NADP-RXN: malate dehydrogenase (oxaloacetate-decarboxylating) (NADP+) | (S)-malate + NADP+ -> CO2 + NADPH + pyruvate | system | 1.1.1.40 | WP_008120459.1 | -